# Biosynthesis of nucleotide sugars - Candidatus Woesebacteria bacterium GW2011_GWF1_31_35
KEGG pathway wba01250
Organism: Candidatus Woesebacteria bacterium GW2011_GWF1_31_35 (Prokaryotes > Bacteria > Bacteria incertae sedis > Bacteria candidate phyla)
Derived from the reference map by orthology, which does not show that the pathway is active here.
Only part of this genome's gene assignments is listed here.
Class: Pathway map

## GDP-Man biosynthesis, Fru-6P => GDP-Man (module M01000, partly present)
Step 1: D-Fructose 6-phosphate <=> D-Mannose 6-phosphate. D-Mannose 6-phosphate <=> D-Fructose 6-phosphate (R00772, EC 5.3.1.8). Catalysed by glucose/mannose-6-phosphate isomerase: UR17_C0001G0801.
Step 2: D-Mannose 6-phosphate => D-Mannose 1-phosphate. Reaction R01818.
Step 3: D-Mannose 1-phosphate => GDP-mannose. GTP + D-Mannose 1-phosphate <=> Diphosphate + GDP-mannose (R00885, EC 2.7.7.13). Catalysed by mannose-1-phosphate guanylyltransferase: UR17_C0001G0897.

## Further reactions
* UDP-glucuronate => UDP-D-xylose. UDP-glucuronate <=> UDP-D-xylose + CO2 (R01384, EC 4.1.1.35). Catalysed by UDP-glucuronate decarboxylase: UR17_C0001G0254.
* alpha-D-Glucose 6-phosphate <=> D-Fructose 6-phosphate (R13199, EC 5.3.1.9). Catalysed by glucose/mannose-6-phosphate isomerase: UR17_C0001G0801.
